AGORA2 Veillonella sp ACP1: Nucleotide salvage pathway
Organism: Veillonella sp ACP1
4 reactions and 4 genes.

1. Adenine Phosphoribosyltransferase (ADPT), EC 2.4.2.7, 2.4.2.8
   Adenine + 5-Phospho-alpha-D-ribose 1-diphosphate -> AMP + Diphosphate  (cytosol)
   Genes: HMPREF1151_RS02545

2. Guanine Phosphoribosyltransferase (GUAPRT), EC 2.4.2.22, 2.4.2.7, 2.4.2.8
   Guanine + 5-Phospho-alpha-D-ribose 1-diphosphate -> GMP + Diphosphate  (cytosol)
   Genes: HMPREF1151_RS06375

3. Hypoxanthine Phosphoribosyltransferase (Hypoxanthine) (HXPRT), EC 2.4.2.8
   Hypoxanthine + 5-Phospho-alpha-D-ribose 1-diphosphate -> IMP + Diphosphate  (cytosol)
   Genes: HMPREF1151_RS06375

4. uracil phosphoribosyltransferase (UPPRT), EC 2.4.2.9
   5-Phospho-alpha-D-ribose 1-diphosphate + uracil -> Diphosphate + UMP  (cytosol)
   Genes: (HMPREF1151_RS07430 or HMPREF1151_RS03600) and HMPREF1151_RS07430